Fatty acid elongation in Neisseria meningitidis serogroup B (strain M04-240196)
Subsystem of Path2Models BMID000000142741, a genome-scale metabolic model of Neisseria meningitidis serogroup B (strain M04-240196). It holds 1 reaction and 3 genes.
The model assigns no subsystems; reactions are grouped by the KEGG pathway of their KEGG reaction, so a group may be only a fragment of its pathway. Arrows are two-way because the pipeline did not curate directions.

reaction | equation | compartment | EC | gene rule | PMID
Palmitoyl-CoA hydrolase | H2O + palmitoyl-CoA ⇌ H(+) + palmitate + CoA | intracellular | 3.1.2.2, 3.1.2.22 | NMBM04240196_1235 or NMBM04240196_0674 or NMBM04240196_0925 | -

Genes: NMBM04240196_1235, NMBM04240196_0674, NMBM04240196_0925